# Cardiolipin Biosynthesis CL(17:0/18:1(11Z)/17:0/18:1(11Z)) (SMP0672595)

Organism: Escherichia coli K-12
Category: Metabolite Pathway / Metabolic

## Description
Phospholipids are membrane components in E. coli. The major phospholipids of E. coli are phosphatidylethanolamine, phosphatidylglycerol, and cardiolipin. All phospholipids contain sn-glycerol-3-phosphate esterified with fatty acids at the sn-1 and sn-2 positions. The reaction starts from a glycerone phosphate (dihydroxyacetone phosphate) produced in glycolysis. The glycerone phosphate is transformed into an sn-glycerol 3-phosphate (glycerol 3 phosphate) by NADPH-driven glycerol-3-phosphate dehydrogenase. sn-Glycerol 3-phosphate is transformed to a 1-acyl-sn-glycerol 3-phosphate (lysophosphatidic acid). This can be achieved by an sn-glycerol-3-phosphate acyltransferase that interacts either with a long-chain acyl-CoA or with an acyl-[acp]. The 1-acyl-sn-glycerol 3-phosphate is transformed into a 1,2-diacyl-sn-glycerol 3-phosphate (phosphatidic acid) through a 1-acylglycerol-3-phosphate O-acyltransferase. This compound is then converted into a CPD-diacylglycerol through a CTP phosphatidate cytididyltransferase. CPD-diacylglycerol can be transformed either into an L-1-phosphatidylserine or an L-1-phosphatidylglycerol-phosphate through a phosphatidylserine synthase or a phosphatidylglycerophosphate synthase, respectively. The L-1-phosphatidylserine transforms into L-1-phosphatidylethanolamine through a phosphatidylserine decarboxylase. On the other hand, L-1-phosphatidylglycerol-phosphate gets transformed into an L-1-phosphatidyl-glycerol through a phosphatidylglycerophosphatase. These 2 products combine to produce a cardiolipin and an ethanolamine. The L-1 phosphatidyl-glycerol can also interact with cardiolipin synthase resulting in a glycerol and a cardiolipin.

## References
PMID 8041620, PMID 9278503, PMID 16738553, PMID 10074094, PMID 6251087, PMID 6997313, PMID 1557036, PMID 2995358, PMID 2002065, PMID 9205837, PMID 3042771, PMID 7610040, PMID 3003065, PMID 8195097, PMID 9097040, PMID 2846511, PMID 8940025